Cardiolipin Biosynthesis CL(20:2(11Z,14Z)/20:3(11Z,14Z,17Z)/18:0/18:2(9Z,12Z)) (SMP0248453)

Organism: Homo sapiens
Category: Metabolite Pathway / Metabolic

Description
Cardiolipin (CL) is an important component of the inner mitochondrial membrane where it constitutes about 20% of the total lipid composition. It is essential for the optimal function of numerous enzymes that are involved in mitochondrial energy metabolism (Wikipedia). Cardiolipin biosynthesis occurs mainly in the mitochondria, but there also exists an alternative synthesis route for CDP-diacylglycerol that takes place in the endoplasmic reticulum. This second route may supplement this pathway. All membrane-localized enzymes are coloured dark green in the image. First, dihydroxyacetone phosphate (or glycerone phosphate) from glycolysis is used by the cytosolic enzyme glycerol-3-phosphate dehydrogenase [NAD(+)] to synthesize sn-glycerol 3-phosphate. Second, the mitochondrial outer membrane enzyme glycerol-3-phosphate acyltransferase esterifies an acyl-group to the sn-1 position of sn-glycerol 3-phosphate to form 1-acyl-sn-glycerol 3-phosphate (lysophosphatidic acid or LPA). Third, the enzyme 1-acyl-sn-glycerol-3-phosphate acyltransferase converts LPA into phosphatidic acid (PA or 1,2-diacyl-sn-glycerol 3-phosphate) by esterifying an acyl-group to the sn-2 position of the glycerol backbone. PA is then transferred to the inner mitochondrial membrane to continue cardiolipin synthesis. Fourth, magnesium-dependent phosphatidate cytidylyltransferase catalyzes the conversion of PA into CDP-diacylglycerol. Fifth, CDP-diacylglycerol--glycerol-3-phosphate 3-phosphatidyltransferase synthesizes phosphatidylglycerophosphate (PGP). Sixth, phosphatidylglycerophosphatase and protein-tyrosine phosphatase dephosphorylates PGP to form phosphatidylglycerol (PG). Last, cardiolipin synthase catalyzes the synthesis of cardiolipin by transferring a phosphatidyl group from a second CDP-diacylglycerol to PG. It requires a divalent metal cation cofactor.

Reactions among these elements
1. Dihydroxyacetone phosphate + NADH => Glycerol 3-phosphate + NAD; catalyst: Glycerol-3-phosphate dehydrogenase [NAD(+)], cytoplasmic (GPD1)
2. Eicosadienoyl-CoA + Glycerol 3-phosphate => Coenzyme A + LysoPA(20:2(11Z,14Z)/0:0); catalyst: Glycerol-3-phosphate acyltransferase (GPAM)

Proteins
Glycerol-3-phosphate dehydrogenase [NAD(+)], cytoplasmic (GPD1, P21695); 1-Acyl-sn-glycerol-3-phosphate acyltransferase epsilon (AGPAT5, Q9NUQ2); Phosphatidate cytidylyltransferase 2 (CDS2, O95674); CDP-diacylglycerol--glycerol-3-phosphate 3-phosphatidyltransferase, mitochondrial (PGS1, Q32NB8); Phosphatidylglycerophosphatase and protein-tyrosine phosphatase 1 (PTPMT1, Q8WUK0); Cardiolipin synthase (CRLS1, Q9UJA2); Glycerol-3-phosphate acyltransferase

Genes in the diagram
GPAM

Metabolites
CDP-DG(18:0/18:2(9Z,12Z)); Coenzyme A; Cytidine monophosphate; Cytidine triphosphate; Dihydroxyacetone phosphate; Eicosadienoyl-CoA; Eicosatrienoyl-CoA; Glycerol 3-phosphate; Hydrogen Ion; LysoPA(20:2(11Z,14Z)/0:0); NAD; NADH; PG(16:0/16:0); Phosphate; Pyrophosphate; Water

References
PMID 16678169, PMID 21173190, PMID 22409430, PMID 18238778, PMID 24549054, PMID 7772607, PMID 14702039, PMID 17974005